Reactions with no subsystem in Pseudopedobacter saltans DSM 12145 (part 2 of 2)
Subsystem of KBase model GCF_000190735.1, a genome-scale metabolic model of Pseudopedobacter saltans DSM 12145. It holds 208 reactions and 196 genes.

reaction | equation | compartment | EC | gene rule | PMID
rxn05373_c0: 10-methyl-3-hydroxy-dodecanoyl-ACP hydro-lyase | 10-methyl-3-hydroxy-dodecanoyl-ACP → H2O + 10-methyl-trans-dodec-2-enoyl-ACP | cytosol | 4.2.1.0 | - | -
rxn05436_c0: 10-methyl-trans-dodec-2-enoyl-ACP:NAD+ oxidoreductase (A-specific) | NADH + H+ + 10-methyl-trans-dodec-2-enoyl-ACP → NAD + 10-methyl-dodecanoyl-ACP | cytosol | 1.3.1.0 | PEDSA_RS03345 | -
rxn05375_c0: 10-methyl-dodecanoyl-ACP:malonyl-[acyl-carrier-protein] C-acyltransferase (decarboxylating) | Malonyl-acyl-carrierprotein- + 10-methyl-dodecanoyl-ACP → CO2 + ACP + 12-methyl-3-oxo-tetra-decanoyl-ACP | cytosol | 2.3.1.0 | PEDSA_RS15120 and PEDSA_RS16610 and PEDSA_RS03340 and PEDSA_RS13870 and PEDSA_RS17620 | -
rxn05376_c0: 12-methyl-3-oxo-tetra-decanoyl-ACP:NADP+ oxidoreductase | NADPH + H+ + 12-methyl-3-oxo-tetra-decanoyl-ACP ⇌ NADP + 12-methyl-3-hydroxy-tetra-decanoyl-ACP | cytosol | 1.1.1.0 | PEDSA_RS12460 and PEDSA_RS03325 and PEDSA_RS14415 and PEDSA_RS00785 and PEDSA_RS13480 | -
rxn05377_c0: 12-methyl-3-hydroxy-tetra-decanoyl-ACP hydro-lyase | 12-methyl-3-hydroxy-tetra-decanoyl-ACP → H2O + 12-methyl-trans-tetra-dec-2-enoyl-ACP | cytosol | 4.2.1.0 | - | -
rxn05437_c0: 12-methyl-trans-tetra-dec-2-enoyl-ACP:NAD+ oxidoreductase (A-specific) | NADH + H+ + 12-methyl-trans-tetra-dec-2-enoyl-ACP → NAD + 12-methyl-tetra-decanoyl-ACP | cytosol | 1.3.1.0 | PEDSA_RS03345 | -
rxn05379_c0: 12-methyl-tetra-decanoyl-ACP:malonyl-[acyl-carrier-protein] C-acyltransferase (decarboxylating) | Malonyl-acyl-carrierprotein- + 12-methyl-tetra-decanoyl-ACP → CO2 + ACP + 14-methyl-3-oxo-hexa-decanoyl-ACP | cytosol | 2.3.1.0 | PEDSA_RS15120 and PEDSA_RS16610 and PEDSA_RS03340 and PEDSA_RS13870 and PEDSA_RS17620 | -
rxn05380_c0: 14-methyl-3-oxo-hexa-decanoyl-ACP:NADP+ oxidoreductase | NADPH + H+ + 14-methyl-3-oxo-hexa-decanoyl-ACP ⇌ NADP + 14-methyl-3-hydroxy-hexa-decanoyl-ACP | cytosol | 1.1.1.0 | PEDSA_RS12460 and PEDSA_RS03325 and PEDSA_RS14415 and PEDSA_RS00785 and PEDSA_RS13480 | -
rxn05381_c0: 14-methyl-3-hydroxy-hexa-decanoyl-ACP hydro-lyase | 14-methyl-3-hydroxy-hexa-decanoyl-ACP → H2O + 14-methyl-trans-hexa-dec-2-enoyl-ACP | cytosol | 4.2.1.0 | - | -
rxn05438_c0: 14-methyl-trans-hexa-dec-2-enoyl-ACP:NAD+ oxidoreductase (A-specific) | NADH + H+ + 14-methyl-trans-hexa-dec-2-enoyl-ACP → NAD + 14-methyl-hexa-decanoyl-ACP | cytosol | 1.3.1.0 | PEDSA_RS03345 | -
rxn10311_c0: anteisoheptadecanoyl-lipoteichoic acid synthesis (n=24), linked, N-acetylglucosamine substituted | 24 UDP-N-acetylglucosamine + Anteisoheptadecanoyllipoteichoic acid (n=24), linked, unsubstituted ⇌ 24 UDP + Anteisoheptadecanoyllipoteichoic acid (n=24), linked, N-acetyl-D-glucosamine | cytosol | 2.7.8.- | PEDSA_RS16335 and PEDSA_RS11540 | -
rxn00973_c0: citrate hydroxymutase | Citrate ⇌ Isocitrate | cytosol | 4.2.1.3 | PEDSA_RS12295 | -
rxn13783_c0: DNA replication | → DNA replication | cytosol | - | PEDSA_RS00010 and PEDSA_RS04460 and PEDSA_RS07850 and PEDSA_RS10875 and PEDSA_RS15510 and PEDSA_RS15535 and PEDSA_RS08770 and PEDSA_RS15715 and PEDSA_RS07500 and PEDSA_RS13500 and PEDSA_RS04945 and PEDSA_RS11515 and PEDSA_RS03930 and PEDSA_RS10865 and PEDSA_RS06165 and PEDSA_RS00830 and PEDSA_RS05360 and PEDSA_RS00850 and PEDSA_RS18945 and PEDSA_RS04565 and PEDSA_RS00765 and PEDSA_RS16365 and PEDSA_RS17425 and PEDSA_RS05305 | -
rxn12637_c0: aminopeptidase | H2O + gly-asp-L ⇌ Glycine + L-Aspartate | cytosol | 3.4.13.18 | (PEDSA_RS01035 and PEDSA_RS10625) or PEDSA_RS09505 or PEDSA_RS05835 or PEDSA_RS05835 | -
rxn12846_c0: Gly-Phe aminopeptidase | H2O + Gly-Phe ⇌ Glycine + L-Phenylalanine | cytosol | 3.4.11.2 | (PEDSA_RS01035 and PEDSA_RS10625) or PEDSA_RS09505 or PEDSA_RS05835 or PEDSA_RS05835 | -
rxn12641_c0: aminopeptidase | H2O + L-alanylglycine ⇌ Glycine + L-Alanine | cytosol | 3.4.13.18 | (PEDSA_RS01035 and PEDSA_RS10625) or PEDSA_RS09505 or PEDSA_RS05835 or PEDSA_RS05835 | -
rxn12847_c0: Gly-Try aminopeptidase | H2O + Gly-Tyr ⇌ Glycine + L-Tyrosine | cytosol | 3.4.11.2 | (PEDSA_RS01035 and PEDSA_RS10625) or PEDSA_RS09505 or PEDSA_RS05835 or PEDSA_RS05835 | -
rxn12646_c0: aminopeptidase | H2O + Gly-Gln ⇌ Glycine + L-Glutamine | cytosol | 3.4.13.18 | (PEDSA_RS01035 and PEDSA_RS10625) or PEDSA_RS09505 or PEDSA_RS05835 or PEDSA_RS05835 | -
rxn12844_c0: Gly-Cys aminopeptidase | H2O + Gly-Cys ⇌ Glycine + L-Cysteine | cytosol | 3.4.11.2 | (PEDSA_RS01035 and PEDSA_RS10625) or PEDSA_RS09505 or PEDSA_RS05835 or PEDSA_RS05835 | -
rxn12634_c0: methionyl aminopeptidase | H2O + gly-glu-L ⇌ L-Glutamate + Glycine | cytosol | - | (PEDSA_RS01035 and PEDSA_RS10625) or PEDSA_RS09505 or PEDSA_RS05835 or PEDSA_RS05835 | -
rxn01210_c0: 10-Formyltetrahydrofolate:L-glutamate ligase (ADP-forming) | ATP + L-Glutamate + 10-Formyltetrahydrofolate → ADP + Phosphate + H+ + 10-Formyl-THF-L-glutamate | cytosol | 6.3.2.12, 6.3.2.17 | PEDSA_RS09615 | -
rxn12640_c0: methionyl aminopeptidase | H2O + ala-L-glu-L ⇌ L-Glutamate + L-Alanine | cytosol | - | (PEDSA_RS01035 and PEDSA_RS10625) or PEDSA_RS09505 or PEDSA_RS05835 or PEDSA_RS05835 | -
rxn02339_c0: 4-Hydroxy-L-glutamate:2-oxoglutarate aminotransferase | 2-Oxoglutarate + 4-Hydroxy-L-glutamate ⇌ L-Glutamate + 4-Hydroxy-2-oxoglutarate | cytosol | 2.6.1.23 | PEDSA_RS16070 and PEDSA_RS05595 and PEDSA_RS03825 and PEDSA_RS09880 | -
rxn12644_c0: methionyl aminopeptidase | H2O + ala-L-Thr-L ⇌ L-Alanine + L-Threonine | cytosol | - | (PEDSA_RS01035 and PEDSA_RS10625) or PEDSA_RS09505 or PEDSA_RS05835 or PEDSA_RS05835 | -
rxn12639_c0: aminopeptidase | H2O + Ala-Gln ⇌ L-Alanine + L-Glutamine | cytosol | 3.4.13.18 | (PEDSA_RS01035 and PEDSA_RS10625) or PEDSA_RS09505 or PEDSA_RS05835 or PEDSA_RS05835 | -
rxn12633_c0: aminopeptidase | H2O + ala-L-asp-L ⇌ L-Alanine + L-Aspartate | cytosol | 3.4.13.18 | (PEDSA_RS01035 and PEDSA_RS10625) or PEDSA_RS09505 or PEDSA_RS05835 or PEDSA_RS05835 | -
rxn12642_c0: aminopeptidase | H2O + Ala-His ⇌ L-Alanine + L-Histidine | cytosol | 3.4.13.18 | (PEDSA_RS01035 and PEDSA_RS10625) or PEDSA_RS09505 or PEDSA_RS05835 or PEDSA_RS05835 | -
rxn12636_c0: methionyl aminopeptidase | H2O + H+ + met-L-ala-L ⇌ L-Alanine + L-Methionine | cytosol | - | (PEDSA_RS01035 and PEDSA_RS10625) or PEDSA_RS09505 or PEDSA_RS05835 or PEDSA_RS05835 | -
rxn12635_c0: aminopeptidase | H2O + Gly-Met ⇌ Glycine + L-Methionine | cytosol | 3.4.13.18 | (PEDSA_RS01035 and PEDSA_RS10625) or PEDSA_RS09505 or PEDSA_RS05835 or PEDSA_RS05835 | -
rxn12845_c0: Gly-Leu aminopeptidase | H2O + Gly-Leu ⇌ Glycine + L-Leucine | cytosol | 3.4.11.2 | (PEDSA_RS01035 and PEDSA_RS10625) or PEDSA_RS09505 or PEDSA_RS05835 or PEDSA_RS05835 | -
rxn12645_c0: methionyl aminopeptidase | H2O + gly-asn-L ⇌ Glycine + L-Asparagine | cytosol | - | (PEDSA_RS01035 and PEDSA_RS10625) or PEDSA_RS09505 or PEDSA_RS05835 or PEDSA_RS05835 | -
rxn10060_c0: NAD kinase (dTTP) | NAD + TTP ⇌ NADP + H+ + dTDP | cytosol | 2.7.1.23 | PEDSA_RS09785 | -
rxn10307_c0: palmitoyl-lipoteichoic acid synthesis (n=24), linked, N-acetylglucosamine substituted | 24 UDP-N-acetylglucosamine + Palmitoyllipoteichoic acid (n=24), linked, unsubstituted ⇌ 24 UDP + Palmitoyllipoteichoic acid (n=24), linked, N-acetyl-D-glucosamine | cytosol | 2.7.8.- | PEDSA_RS16335 and PEDSA_RS11540 | -
rxn12638_c0: methionyl aminopeptidase | H2O + gly-pro-L → Glycine + L-Proline | cytosol | - | (PEDSA_RS01035 and PEDSA_RS10625) or PEDSA_RS09505 or PEDSA_RS05835 or PEDSA_RS05835 | -
rxn02268_c0: (S)-2-methylbutanoyl-CoA:oxygen 2,3-oxidoreductase | O2 + 2 2-Methylbutyryl-CoA → 2 H2O + 2 Tiglyl-CoA | cytosol | 1.3.99.2 | PEDSA_RS13085 or PEDSA_RS14170 | -
rxn05248_c0: FACOAL150(anteiso) | ATP + CoA + fa4 → PPi + AMP + fa4coa | cytosol | 6.2.1.3 | PEDSA_RS05015 and PEDSA_RS12860 | -
rxn10314_c0: anteisopentadecanoyl-lipoteichoic acid synthesis (n=24), linked, N-acetylglucosamine substituted | 24 UDP-N-acetylglucosamine + Anteisopentadecanoyllipoteichoic acid (n=24), linked, unsubstituted ⇌ 24 UDP + Anteisopentadecanoyllipoteichoic acid (n=24), linked, N-acetyl-D-glucosamine | cytosol | 2.7.8.- | PEDSA_RS16335 and PEDSA_RS11540 | -
rxn05229_c0: NCAIR synthetase and NCAIR mutase | ATP + H2CO3 + AIR → ADP + Phosphate + H+ + 5'-Phosphoribosyl-4-carboxy-5-aminoimidazole | cytosol | - | PEDSA_RS06715 and PEDSA_RS06720 | -
rxn05450_c0: 14-methyl-trans-pentadec-2-enoyl-ACP:NAD+ oxidoreductase (A-specific) | NADH + H+ + 14-methyl-trans-pentadec-2-enoyl-ACP → NAD + 14-methyl-pentadecanoyl-ACP | cytosol | 1.3.1.0 | PEDSA_RS03345 | -
rxn09997_c0: 4-amino-5-hydroxymethyl-2-methylpyrimidine synthetase | H2O + AIR ⇌ 0.5 O2 + Phosphate + H+ + Glycolaldehyde + Toxopyrimidine | cytosol | - | PEDSA_RS06925 | -
rxn06673_c0: Acetyl-CoA:carbon-dioxide ligase (ADP-forming) | Acetyl-CoA + Carboxybiotin-carboxyl-carrier protein → Malonyl-CoA + Holo-[carboxylase] | cytosol | 6.4.1.2 | PEDSA_RS10245 and PEDSA_RS13435 | -
rxn05448_c0: 10-methyl-trans-undec-2-enoyl-ACP:NAD+ oxidoreductase (A-specific) | NADH + H+ + 10-methyl-trans-undec-2-enoyl-ACP → NAD + 10-methyl-undecanoyl-ACP | cytosol | 1.3.1.0 | PEDSA_RS03345 | -
rxn05425_c0: 10-methyl-undecanoyl-ACP:malonyl-[acyl-carrier-protein] C-acyltransferase (decarboxylating) | Malonyl-acyl-carrierprotein- + 10-methyl-undecanoyl-ACP → CO2 + ACP + 12-methyl-3-oxo-tridecanoyl-ACP | cytosol | 2.3.1.0 | PEDSA_RS15120 and PEDSA_RS16610 and PEDSA_RS03340 and PEDSA_RS13870 and PEDSA_RS17620 | -
rxn05426_c0: 12-methyl-3-oxo-tridecanoyl-ACP:NADP+ oxidoreductase | NADPH + H+ + 12-methyl-3-oxo-tridecanoyl-ACP ⇌ NADP + 12-methyl-3-hydroxy-tridecanoyl-ACP | cytosol | 1.1.1.0 | PEDSA_RS12460 and PEDSA_RS03325 and PEDSA_RS14415 and PEDSA_RS00785 and PEDSA_RS13480 | -
rxn05446_c0: 6-methyl-trans-hept-2-enoyl-ACP:NAD+ oxidoreductase (A-specific) | NADH + H+ + 6-methyl-trans-hept-2-enoyl-ACP → NAD + 6-methyl-heptanoyl-ACP | cytosol | 1.3.1.0 | PEDSA_RS03345 | -
rxn05417_c0: 6-methyl-heptanoyl-ACP:malonyl-[acyl-carrier-protein] C-acyltransferase (decarboxylating) | Malonyl-acyl-carrierprotein- + 6-methyl-heptanoyl-ACP → CO2 + ACP + 8-methyl-3-oxo-nonanoyl-ACP | cytosol | 2.3.1.0 | PEDSA_RS15120 and PEDSA_RS16610 and PEDSA_RS03340 and PEDSA_RS13870 and PEDSA_RS17620 | -
rxn05418_c0: 8-methyl-3-oxo-nonanoyl-ACP:NADP+ oxidoreductase | NADPH + H+ + 8-methyl-3-oxo-nonanoyl-ACP ⇌ NADP + 8-methyl-3-hydroxy-nonanoyl-ACP | cytosol | 1.1.1.0 | PEDSA_RS12460 and PEDSA_RS03325 and PEDSA_RS14415 and PEDSA_RS00785 and PEDSA_RS13480 | -
rxn09562_c0: guanylate kinase (GMP:dATP) | H+ + dATP + GMP ⇌ GDP + dADP | cytosol | - | PEDSA_RS13815 | -
rxn13784_c0: RNA transcription | → RNA transcription | cytosol | - | PEDSA_RS11275 and PEDSA_RS08800 and PEDSA_RS13865 and PEDSA_RS14150 and PEDSA_RS14325 and PEDSA_RS02210 and PEDSA_RS10600 and PEDSA_RS11300 and PEDSA_RS11305 | -
rxn09988_c0: alpha-N-arabinofuranosidase | 2 H2O + Arabinan → 3 L-Arabinose | cytosol | 3.2.1.55 | (PEDSA_RS17235 and PEDSA_RS12995) or PEDSA_RS17230 | -
rxn00058_c0: Ferrocytochrome-c:oxygen oxidoreductase | O2 + 4 H+ + 4 Cytochrome c2+ ⇌ 2 H2O + 4 Cytochrome c3+ | cytosol | 1.7.2.1, 1.9.3.1 | (PEDSA_RS13210 and PEDSA_RS00610) or PEDSA_RS01875 or PEDSA_RS13190 or PEDSA_RS13205 or PEDSA_RS13185 or (PEDSA_RS00620 and PEDSA_RS01870) or (PEDSA_RS00625 and PEDSA_RS01870) | -
rxn05735_c0: aldehyde dehydrogenase (aminoacetaldehyde, NAD) | H2O + NAD + Aminoacetaldehyde → NADH + Glycine + 2 H+ | cytosol | - | PEDSA_RS02405 | -
rxn12643_c0: aminopeptidase | H2O + Ala-Leu → L-Alanine + L-Leucine | cytosol | 3.4.13.18 | (PEDSA_RS01035 and PEDSA_RS10625) or PEDSA_RS09505 or PEDSA_RS05835 or PEDSA_RS05835 | -
rxn05251_c0: FACOAL170(anteiso) | ATP + CoA + fa12 → PPi + AMP + fa12coa | cytosol | 6.2.1.3 | PEDSA_RS05015 and PEDSA_RS12860 | -
rxn13782_c0: Protein biosynthesis | → Protein biosynthesis | cytosol | - | PEDSA_RS10680 and PEDSA_RS15155 and PEDSA_RS10610 and PEDSA_RS15800 and PEDSA_RS03140 and PEDSA_RS07515 and PEDSA_RS10760 and PEDSA_RS10640 and PEDSA_RS03130 and PEDSA_RS10710 and PEDSA_RS10595 and PEDSA_RS05370 and PEDSA_RS10765 and PEDSA_RS11315 and PEDSA_RS12200 and PEDSA_RS06120 and PEDSA_RS18985 and PEDSA_RS07670 and PEDSA_RS06770 and PEDSA_RS16445 and PEDSA_RS10725 and PEDSA_RS11505 and PEDSA_RS11500 and PEDSA_RS17315 and PEDSA_RS10660 and PEDSA_RS10655 and PEDSA_RS06125 and PEDSA_RS03865 and PEDSA_RS02190 and PEDSA_RS15930 and PEDSA_RS18975 and PEDSA_RS11510 and PEDSA_RS06935 and PEDSA_RS10665 and PEDSA_RS11310 and PEDSA_RS18410 and PEDSA_RS10645 and PEDSA_RS10605 and PEDSA_RS15925 and PEDSA_RS02180 and PEDSA_RS02195 and PEDSA_RS02540 and PEDSA_RS11320 and PEDSA_RS11380 and PEDSA_RS10695 and PEDSA_RS15935 and PEDSA_RS00800 and PEDSA_RS10675 and PEDSA_RS10650 and PEDSA_RS14230 and PEDSA_RS08805 and PEDSA_RS15070 and PEDSA_RS12790 and PEDSA_RS10700 and PEDSA_RS10730 and PEDSA_RS10720 and PEDSA_RS14305 and PEDSA_RS10705 and PEDSA_RS10715 and PEDSA_RS01955 and PEDSA_RS10635 and PEDSA_RS01285 and PEDSA_RS16510 and PEDSA_RS01360 and PEDSA_RS10670 and PEDSA_RS10750 and PEDSA_RS10615 and PEDSA_RS10690 and PEDSA_RS01355 and PEDSA_RS16600 and PEDSA_RS17310 and PEDSA_RS10570 and PEDSA_RS10685 and PEDSA_RS17270 | -
rxn10012_c0: acyl-CoA dehydrogenase (decanoyl-CoA) | NADH + H+ + (2E)-Decenoyl-CoA → NAD + Decanoyl-CoA | cytosol | - | PEDSA_RS13085 | -
rxn02187_c0: 2-Acetolactate methylmutase | ALCTT ⇌ 2-Oxo-3-hydroxyisovalerate | cytosol | 5.4.99.3 | PEDSA_RS11825 | -
rxn05460_c0: 3-Oxooctodecanoyl-ACP:malonyl-[acyl-carrier-protein] C-acyltransferase (decarboxylating) | hexadecanoyl-acp + Malonyl-acyl-carrierprotein- → CO2 + ACP + 3-Oxooctodecanoyl-ACP | cytosol | 2.3.1.0 | PEDSA_RS15120 and PEDSA_RS16610 and PEDSA_RS03340 and PEDSA_RS13870 and PEDSA_RS17620 | -
rxn05461_c0: 3-Hydroxyoctodecanoyl-ACP:NADP+ oxidoreductase | NADPH + H+ + 3-Oxooctodecanoyl-ACP ⇌ NADP + 3-Hydroxyoctodecanoyl-ACP | cytosol | 1.1.1.0 | PEDSA_RS12460 and PEDSA_RS03325 and PEDSA_RS14415 and PEDSA_RS00785 and PEDSA_RS13480 | -
rxn10313_c0: isopentadecanoyl-lipoteichoic acid synthesis (n=24), linked, N-acetylglucosamine substituted | 24 UDP-N-acetylglucosamine + Isopentadecanoyllipoteichoic acid (n=24), linked, unsubstituted ⇌ 24 UDP + Isopentadecanoyllipoteichoic acid (n=24), linked, N-acetyl-D-glucosamine | cytosol | 2.7.8.- | PEDSA_RS16335 and PEDSA_RS11540 | -
rxn04132_c0: rxn04132 | H2O + 5-Hydroxyisourate → CO2 + H+ + (R)-Allantoin | cytosol | - | - | -
rxn00559_c0: D-mannose-6-phosphate aldose-ketose-isomerase | D-mannose-6-phosphate ⇌ D-fructose-6-phosphate | cytosol | 5.3.1.8 | PEDSA_RS11530 | -
rxn00558_c0: D-glucose-6-phosphate aldose-ketose-isomerase | D-glucose-6-phosphate ⇌ D-fructose-6-phosphate | cytosol | 5.3.1.9 | PEDSA_RS06850 and PEDSA_RS13535 | -
rxn05902_c0: sulphite reductase | 3 H2O + H2S + 3 Oxidizedferredoxin ⇌ 6 H+ + Sulfite + 3 Reducedferredoxin | cytosol | 1.8.7.1 | PEDSA_RS01215 | -
rxn10310_c0: isoheptadecanoyl-lipoteichoic acid synthesis (n=24), linked, N-acetylglucosamine substituted | 24 UDP-N-acetylglucosamine + Isoheptadecanoyllipoteichoic acid (n=24), linked, unsubstituted ⇌ 24 UDP + Isoheptadecanoyllipoteichoic acid (n=24), linked, N-acetyl-D-glucosamine | cytosol | 2.7.8.- | PEDSA_RS16335 and PEDSA_RS11540 | -
rxn05247_c0: FACOAL140(ISO) | ATP + CoA + fa1 → PPi + AMP + fa1coa | cytosol | 6.2.1.3 | PEDSA_RS05015 and PEDSA_RS12860 | -
rxn09978_c0: beta-glucosidase (methyl-alpha-D-glucoside) | H2O + alpha-Methyl-D-glucoside ⇌ D-Glucose + Methanol | cytosol | 3.2.1.21 | PEDSA_RS02350 and PEDSA_RS05415 and PEDSA_RS00520 and PEDSA_RS15460 and PEDSA_RS13030 and PEDSA_RS10335 | -
rxn00223_c0: D-glucose aldose-ketose-isomerase | D-Glucose ⇌ D-Fructose | cytosol | 5.3.1.5 | PEDSA_RS16810 | -
rxn09979_c0: beta-glucosidase | H2O + beta-Methylglucoside ⇌ D-Glucose + Methanol | cytosol | 3.2.1.21 | PEDSA_RS02350 and PEDSA_RS05415 and PEDSA_RS13030 and PEDSA_RS15460 and PEDSA_RS00520 and PEDSA_RS10335 | -
rxn05445_c0: 4-methyl-trans-pent-2-enoyl-ACP:NAD+ oxidoreductase (A-specific) | NADH + H+ + 4-methyl-trans-pent-2-enoyl-ACP → NAD + 4-methyl-pentanoyl-ACP | cytosol | 1.3.1.0 | PEDSA_RS03345 | -
rxn05413_c0: 4-methyl-pentanoyl-ACP:malonyl-[acyl-carrier-protein] C-acyltransferase (decarboxylating) | Malonyl-acyl-carrierprotein- + 4-methyl-pentanoyl-ACP → CO2 + ACP + 6-methyl-3-oxo-heptanoyl-ACP | cytosol | 2.3.1.0 | PEDSA_RS15120 and PEDSA_RS16610 and PEDSA_RS03340 and PEDSA_RS13870 and PEDSA_RS17620 | -
rxn05414_c0: 6-methyl-3-oxo-heptanoyl-ACP:NADP+ oxidoreductase | NADPH + H+ + 6-methyl-3-oxo-heptanoyl-ACP ⇌ NADP + 6-methyl-3-hydroxy-heptanoyl-ACP | cytosol | 1.1.1.0 | PEDSA_RS12460 and PEDSA_RS03325 and PEDSA_RS14415 and PEDSA_RS00785 and PEDSA_RS13480 | -
rxn05449_c0: 12-methyl-trans-tridec-2-enoyl-ACP:NAD+ oxidoreductase (A-specific) | NADH + H+ + 12-methyl-trans-tridec-2-enoyl-ACP → NAD + 12-methyl-tridecanoyl-ACP | cytosol | 1.3.1.0 | PEDSA_RS03345 | -
rxn05429_c0: 12-methyl-tridecanoyl-ACP:malonyl-[acyl-carrier-protein] C-acyltransferase (decarboxylating) | Malonyl-acyl-carrierprotein- + 12-methyl-tridecanoyl-ACP → CO2 + ACP + 14-methyl-3-oxo-pentadecanoyl-ACP | cytosol | 2.3.1.0 | PEDSA_RS15120 and PEDSA_RS16610 and PEDSA_RS03340 and PEDSA_RS13870 and PEDSA_RS17620 | -
rxn05430_c0: 14-methyl-3-oxo-pentadecanoyl-ACP:NADP+ oxidoreductase | NADPH + H+ + 14-methyl-3-oxo-pentadecanoyl-ACP ⇌ NADP + 14-methyl-3-hydroxy-pentadecanoyl-ACP | cytosol | 1.1.1.0 | PEDSA_RS12460 and PEDSA_RS03325 and PEDSA_RS14415 and PEDSA_RS00785 and PEDSA_RS13480 | -
rxn00743_c0: Glycerone phosphate phosphohydrolase (alkaline optimum) | H2O + Glycerone-phosphate → Phosphate + Glycerone | cytosol | 3.1.3.1, 3.1.3.2 | PEDSA_RS00400 and PEDSA_RS13595 and PEDSA_RS07550 and PEDSA_RS17850 | -
rxn10202_c0: glycerol-3-phosphate: acyl-coa acyltransferase (16:0) | H+ + Glycerol-3-phosphate + Palmitoyl-CoA → CoA + 1-hexadecanoyl-sn-glycerol 3-phosphate | cytosol | 2.3.1.15 | PEDSA_RS10160 and PEDSA_RS16605 | -
rxn10211_c0: palmitoyl-1-acylglycerol-3-phosphate O-acyltransferase | Palmitoyl-CoA + 1-hexadecanoyl-sn-glycerol 3-phosphate → CoA + 1,2-dihexadecanoyl-sn-glycerol 3-phosphate | cytosol | 2.3.1.51 | PEDSA_RS03135 and PEDSA_RS14605 | -
rxn05252_c0: FACOAL170(ISO) | ATP + CoA + fa11 → PPi + AMP + fa11coa | cytosol | 6.2.1.3 | PEDSA_RS05015 and PEDSA_RS12860 | -
rxn10309_c0: stearoyl-lipoteichoic acid synthesis (n=24), linked, N-acetylglucosamine substituted | 24 UDP-N-acetylglucosamine + Stearoyllipoteichoic acid (n=24), linked, unsubstituted ⇌ 24 UDP + Stearoyllipoteichoic acid (n=24), linked, N-acetyl-D-glucosamine | cytosol | 2.7.8.- | PEDSA_RS16335 and PEDSA_RS11540 | -
rxn05249_c0: FACOAL150(ISO) | ATP + CoA + fa3 → PPi + AMP + fa3coa | cytosol | 6.2.1.3 | PEDSA_RS05015 and PEDSA_RS12860 | -
rxn01241_c0: Dihydrolipoamide:NAD+ oxidoreductase | NAD + Dihydrolipoamide ⇌ NADH + H+ + Lipoamide | cytosol | 1.8.1.4 | PEDSA_RS02220 or PEDSA_RS02220 or PEDSA_RS12380 | -
rxn10315_c0: isohexadecanoyl-lipoteichoic acid synthesis (n=24), linked, N-acetylglucosamine substituted | 24 UDP-N-acetylglucosamine + Isohexadecanoyllipoteichoic acid (n=24), linked, unsubstituted ⇌ 24 UDP + Isohexadecanoyllipoteichoic acid (n=24), linked, N-acetyl-D-glucosamine | cytosol | 2.7.8.- | PEDSA_RS16335 and PEDSA_RS11540 | -
rxn05447_c0: 8-methyl-trans-non-2-enoyl-ACP:NAD+ oxidoreductase (A-specific) | NADH + H+ + 8-methyl-trans-non-2-enoyl-ACP → NAD + 8-methyl-nonanoyl-ACP | cytosol | 1.3.1.0 | PEDSA_RS03345 | -
rxn05421_c0: 8-methyl-nonanoyl-ACP:malonyl-[acyl-carrier-protein] C-acyltransferase (decarboxylating) | Malonyl-acyl-carrierprotein- + 8-methyl-nonanoyl-ACP → CO2 + ACP + 10-methyl-3-oxo-undecanoyl-ACP | cytosol | 2.3.1.0 | PEDSA_RS15120 and PEDSA_RS16610 and PEDSA_RS03340 and PEDSA_RS13870 and PEDSA_RS17620 | -
rxn05422_c0: 10-methyl-3-oxo-undecanoyl-ACP:NADP+ oxidoreductase | NADPH + H+ + 10-methyl-3-oxo-undecanoyl-ACP ⇌ NADP + 10-methyl-3-hydroxy-undecanoyl-ACP | cytosol | 1.1.1.0 | PEDSA_RS12460 and PEDSA_RS03325 and PEDSA_RS14415 and PEDSA_RS00785 and PEDSA_RS13480 | -
rxn10013_c0: acyl-CoA dehydrogenase (dodecanoyl-CoA) | NADH + H+ + (2E)-Dodecenoyl-CoA → NAD + Lauroyl-CoA | cytosol | - | PEDSA_RS13085 | -
rxn04133_c0: rxn04133 | H2O + 5-Hydroxyisourate → CO2 + H+ + Allantoin | cytosol | - | - | -
rxn11937_c0: Nitrogen:(NAD) oxidoreductase (N2O-forming) | NADH + H+ + Nitrous oxide → H2O + NAD + N2 | cytosol | 1.7.99.6 | PEDSA_RS18305 | -
rxn00231_c0: Acetamide amidohydrolase | H2O + Acetamide → NH3 + Acetate | cytosol | 3.5.1.4 | PEDSA_RS05600 | -
rxn10308_c0: myristoyl-lipoteichoic acid synthesis (n=24), linked, N-acetylglucosamine substituted | 24 UDP-N-acetylglucosamine + Myristoyllipoteichoic acid (n=24), linked, unsubstituted ⇌ 24 UDP + Myristoyllipoteichoic acid (n=24), linked, N-acetyl-D-glucosamine | cytosol | 2.7.8.- | PEDSA_RS16335 and PEDSA_RS11540 | -
rxn06526_c0: protein-dithiol:NADP+ oxidoreductase | NADP + Protein dithiol ⇌ NADPH + H+ + Protein disulfide | cytosol | 1.8.1.8 | PEDSA_RS18075 and PEDSA_RS18080 | -
rxn05464_c0: trans-Octodec-2-enoyl-ACP:NAD+ oxidoreductase (A-specific) | NADH + H+ + trans-Octodec-2-enoyl-ACP → NAD + Octodecanoyl-ACP | cytosol | 1.3.1.0 | PEDSA_RS03345 | -
rxn01923_c0: 2-Methylpropanoyl-CoA:oxygen 2,3-oxidoreductase | O2 + 2 Isobutyryl-CoA → 2 H2O + 2 Methacrylyl-CoA | cytosol | 1.3.99.2 | PEDSA_RS14170 | -
rxn10312_c0: isotetradecanoyl-lipoteichoic acid synthesis (n=24), linked, N-acetylglucosamine substituted | 24 UDP-N-acetylglucosamine + Isotetradecanoyllipoteichoic acid (n=24), linked, unsubstituted ⇌ 24 UDP + Isotetradecanoyllipoteichoic acid (n=24), linked, N-acetyl-D-glucosamine | cytosol | 2.7.8.- | PEDSA_RS16335 and PEDSA_RS11540 | -
rxn12225_c0: 2-octaprenylphenol hydroxylase | O2 + 2 2-Octaprenylphenol → 2 2-Octaprenyl-6-hydroxyphenol | cytosol | - | - | -
rxn12239_c0: 4-hydroxy-benzyl-alcohol dehydrogenase | NAD + 4-Hydroxy-benzylalcohol → NADH + H+ + p-Hydroxybenzaldehyde | cytosol | - | - | -
rxn12224_c0: 2-octaprenyl-6-methoxyphenol hydroxylase | O2 + 2-Octaprenyl-6-methoxyphenol → H2O + 2-Octaprenyl-6-methoxy-1,4-benzoquinone | cytosol | - | - | -
rxn12008_c0: rxn12008 | Isopentenyldiphosphate + all-trans-Heptaprenyl diphosphate → PPi + H+ + Farnesylfarnesylgeraniol | cytosol | 2.5.1.- | - | -
rxn04675_c0: menaquinone biosynthesis protein-related | 2-Oxoglutarate + H+ + Isochorismate → CO2 + Pyruvate + SHCHC | cytosol | 2.5.1.64, 4.1.1.71, 4.1.3.- | - | -
rxn02185_c0: 2-Acetolactate pyruvate-lyase (carboxylating) | TPP + ALCTT ⇌ Pyruvate + 2-Hydroxyethyl-ThPP | cytosol | 2.2.1.6 | PEDSA_RS11815 and PEDSA_RS11810 | -
rxn03194_c0: (S)-2-Aceto-2-hydroxybutanoate pyruvate-lyase (carboxylating) | 2-Oxobutyrate + 2-Hydroxyethyl-ThPP ⇌ TPP + 2-Aceto-2-hydroxybutanoate | cytosol | 2.2.1.6 | PEDSA_RS11815 and PEDSA_RS11810 | -
rxn00137_c0: Adenosine 3',5'-bisphosphate 3'-phosphohydrolase | H2O + Adenosine 3-5-bisphosphate → Phosphate + AMP | cytosol | 3.1.3.7 | - | -
rxn11944_c0: Methyltransferase | S-Adenosyl-L-methionine + Tetrahydropteroyltri-L-glutamate → S-Adenosyl-homocysteine + H+ + 5-Methyltetrahydropteroyltri-L-glutamate | cytosol | 2.1.1.- | PEDSA_RS04955 | -
rxn07438_c0: peptide-methionine:thioredoxin-disulfide S-oxidoreductase | H2O + trdox + Peptide-L-methionine ⇌ trdrd + Peptide-L-methionine (R)-S-oxide | cytosol | 1.8.4.12 | PEDSA_RS12230 and PEDSA_RS12215 | -
rxn09296_c0: hydrogen peroxide reductase (thioredoxin) | H2O2 + trdrd → 2 H2O + trdox | cytosol | 1.11.1.- | PEDSA_RS11235 and PEDSA_RS13540 and PEDSA_RS18365 | -
rxn13085_c0: Spermidine synthase | S-Adenosyl-L-methionine + Putrescine → CO2 + 5-Methylthioadenosine + Spermidine | cytosol | - | - | -
rxn00125_c0: S-Adenosyl-L-methionine hydrolase | H+ + 5-Methylthioadenosine + L-Homoserine → H2O + S-Adenosyl-L-methionine | cytosol | 3.3.1.2 | - | -